Xylene degradation in Salinibacter ruber (strain DSM 13855 / M31)
Subsystem of Path2Models BMID000000141040, a genome-scale metabolic model of Salinibacter ruber (strain DSM 13855 / M31). It holds 1 reaction.
The model assigns no subsystems; reactions are grouped by the KEGG pathway of their KEGG reaction, so a group may be only a fragment of its pathway. Arrows are two-way because the pipeline did not curate directions.

- H(+) + NADH(2-) + acetyl-CoA(4-) ⇌ CoA + acetaldehyde + NAD(+) in the intracellular. acetaldehyde:NAD+ oxidoreductase (CoA-acetylating) (EC 1.2.1.10), no gene assigned.